KBase model GCF_000277125.1, a genome-scale metabolic model of Mycobacterium intracellulare ATCC 13950: subsystems with one or two reactions
The model file names no subsystems; reactions are grouped by the subsystem or pathway that their identifiers have in BiGG, VMH, KEGG or MetaCyc, so a group may be only a fragment of its pathway.

Biosynthesis of siderophore group nonribosomal peptides
1. Isochorismate pyruvate-hydrolase, EC 3.3.2.1
   H2O + Isochorismate -> Pyruvate + 2,3-Dihydroxy-2,3-dihydrobenzoate  (cytosol)
   Genes: OCU_RS33265 and OCU_RS26620 and OCU_RS34405

Cysteine Metabolism
1. Sulfate adenyltransferase
   H2O + ATP + GTP + Sulfate <-> Phosphate + PPi + GDP + H+ + APS  (cytosol)
   Genes: cysC [OCU_RS32695] and cysD [OCU_RS32690]
2. O3-acetyl-L-serine:thiosulfate 2-amino-2-carboxyethyltransferase (reducing, L-cysteine-forming), EC 2.5.1.47, 2.5.1.49
   H2S2O3 + O-Acetyl-L-serine + trdrd -> Acetate + H+ + Sulfite + L-Cysteine + trdox  (cytosol)
   Genes: cysK [OCU_RS34970]

(aminomethyl)phosphonate degradation
1. diphosphate phosphohydrolase, EC 3.6.1.1
   H2O + PPi -> 2 Phosphate + H+  (cytosol)
   Genes: OCU_RS27180

Methionine Metabolism
1. L-Serine hydro-lyase (adding homocysteine), EC 4.2.1.22
   L-Serine + Homocysteine <-> H2O + Cystathionine  (cytosol)
   Genes: OCU_RS30440

Transport, Vacuolar
1. H2Ot5
   H2O [cytosol] -> H2O [extracellular space]

Purine and Pyrimidine Biosynthesis
1. dihydroorotic acid (menaquinone-8), EC 1.3.3.1
   S-Dihydroorotate + Menaquinone 8 -> Orotate + Menaquinol 8  (cytosol)
   Genes: OCU_RS36425

Transport, extracellular
1. calcium transport in/out via proton antiporter, EC 2.A.19.-.-
   Ca2+ [cytosol] + H+ [extracellular space] <-> Ca2+ [extracellular space] + H+ [cytosol]
   Genes: OCU_RS39615

Cyanoamino acid metabolism
1. (5-Glutamyl)-peptide:amino-acid 5-glutamyltransferase, EC 2.3.2.2
   L-Glutamate + L-3-Cyanoalanine <-> H2O + gamma-Glutamyl-beta-cyanoalanine  (cytosol)
   Genes: OCU_RS28030 and OCU_RS28025

Vitamin B12 metabolism
1. Precorrin 3A + Oxygen <=> Precorrin 3B
   0.5 O2 + H+ + Precorrin 3A <-> Precorrin 3B  (cytosol)
   Genes: cobG [OCU_RS36760]

Teichoic acid biosynthesis
1. trans-hexaprenyltranstransferase, EC 2.5.1.-, 2.5.1.30
   Isopentenyldiphosphate + all-trans-Hexaprenyl diphosphate -> PPi + H+ + all-trans-Heptaprenyl diphosphate  (cytosol)
   Genes: grcC1 [OCU_RS46585]

superpathway of phospholipid biosynthesis I (bacteria)
1. acyl-CoA:sn-glycerol-3-phosphate 1-O-acyltransferase, EC 2.3.1.15
   Glycerol-3-phosphate + strcoa -> CoA + 1-octadecanoyl-sn-glycerol 3-phosphate  (cytosol)
   Genes: OCU_RS39820 and OCU_RS33670

Peptidoglycan Metabolism
1. Undecaprenyl-diphospho-N-acetylmuramoyl-(N-acetylglucosamine)-, EC 6.3.1.2
   ATP + NH3 + Undecaprenyl-diphospho-N-acetylmuramoyl-(N-acetylglucosamine)-L-alanyl-D-glutamyl-L-lysyl-D-alanyl-D-alanine -> ADP + Phosphate + H+ + Undecaprenyl-diphospho-N-acetylmuramoyl-(N-acetylglucosamine)-L-alanyl-D-glutaminyl-L-lysyl-D-alanyl-D-alanine  (cytosol)
   Genes: glnA [OCU_RS35895] and glnA [OCU_RS35865]

Transport, Outer Membrane Porin
1. FE3t4
   fe3 [extracellular space] -> fe3 [cytosol]
   Genes: efeB [OCU_RS37050] and efeO [OCU_RS37045]
2. Potassium uptake, EC 1.A.1.-.-
   K+ [extracellular space] <-> K+ [cytosol]
   Genes: OCU_RS43715

Lipopolysaccharide biosynthesis
1. D-glycero-beta-D-manno-heptose 1,7-bisphosphate 7-phosphohydrolase, EC 3.1.3.82
   H2O + D-Glycero-D-manno-heptose1-7-bisphosphate -> Phosphate + D-Glycero-D-manno-heptose1-phosphate  (cytosol)
   Genes: OCU_RS29880

L-idonate degradation
1. D-Gluconate:NADP+ 5-oxidoreductase, EC 1.1.1.69
   NADP + GLCN <-> NADPH + H+ + 5-Dehydrogluconate  (cytosol)
   Genes: OCU_RS43350

superoxide radicals degradation
1. Superoxide:superoxide oxidoreductase, EC 1.15.1.1
   2 H+ + 2 O2- -> O2 + H2O2  (cytosol)
   Genes: sodC [OCU_RS47330] and OCU_RS45510 and sodC [OCU_RS34930]

superpathway of chorismate metabolism
1. GTP 7,8-8,9-dihydrolase, EC 3.5.4.16
   H2O + GTP -> Formate + H+ + 7,8-Dihydroneopterin 3'-triphosphate  (cytosol)
   Genes: folE [OCU_RS27260]
2. 1,4-dihydroxy-2-naphthoate octaprenyltransferase, EC 2.5.1.74
   1-4-Dihydroxy-2-naphthoate + Farnesylfarnesylgeraniol -> CO2 + PPi + 2-Demethylmenaquinol 8  (cytosol)

TCA cycle VII (acetate-producers)
1. FAD-dependent malate dehydrogenase, EC 1.1.5.4, 1.1.99.16
   L-Malate + Ubiquinone-8 -> Oxaloacetate + Ubiquinol-8  (cytosol)
   Genes: mqo [OCU_RS42165]

Oxidoreduction of electron transfer metabolites
1. NADH dehydrogenase (ubiquinone-8 & 3.5 protons), EC 1.6.5.3
   NADH [cytosol] + 4.5 H+ [cytosol] + Ubiquinone-8 [cytosol] <-> NAD [cytosol] + 3.5 H+ [extracellular space] + Ubiquinol-8 [cytosol]
   Genes: OCU_RS28910 or (nuoI [OCU_RS43885] and nuoK [OCU_RS43895] and nuoD [OCU_RS43860] and nuoN [OCU_RS43910] and OCU_RS43875 and nuoL [OCU_RS43900] and OCU_RS43905 and nuoF [OCU_RS43870] and OCU_RS43855 and OCU_RS43890 and nuoE [OCU_RS43865] and OCU_RS43850 and OCU_RS43845 and nuoH [OCU_RS43880])

Alanine and Aspartate Metabolism
1. D-Amino acid dehydrogenase, EC 1.4.99.1
   H2O + FAD + H+ + D-Alanine <-> NH3 + Pyruvate + FADH2  (cytosol)
   Genes: OCU_RS34650

Lipids
1. acyl-CoA dehydrogenase (hexadecanoyl-CoA)
   NADH + H+ + (2E)-Hexadecenoyl-CoA -> NAD + Palmitoyl-CoA  (cytosol)
   Genes: OCU_RS41715 and OCU_RS45805 and OCU_RS38855 and OCU_RS48245 and OCU_RS29730 and OCU_RS31980 and OCU_RS29320 and OCU_RS42030 and OCU_RS27505 and OCU_RS48635 and OCU_RS43770 and OCU_RS27770 and OCU_RS31785 and OCU_RS28810

heterolactic fermentation
1. rxn11040, EC 1.1.1.343, 1.1.1.44
   NAD + 6-Phospho-D-gluconate <-> NADH + CO2 + D-Ribulose5-phosphate  (cytosol)
   Genes: gnd [OCU_RS30665] and gndA [OCU_RS38060]

ATP biosynthesis
1. F(1)-ATPase, EC 3.6.3.14, 7.1.2.2
   ADP [cytosol] + Phosphate [cytosol] + 4 H+ [extracellular space] <-> H2O [cytosol] + ATP [cytosol] + 3 H+ [cytosol]
   Genes: atpA [OCU_RS32840] and OCU_RS32835 and OCU_RS32855 and atpD [OCU_RS32850] and OCU_RS32815 and OCU_RS32845

adenosylcobalamin biosynthesis II (aerobic)
1. S-adenosyl-L-methionine:uroporphyrinogen-III C-methyltransferase, EC 2.1.1.107
   S-Adenosyl-L-methionine + UroporphyrinogenIII <-> S-Adenosyl-homocysteine + H+ + Precorrin 1  (cytosol)
   Genes: cobA [OCU_RS42140] and OCU_RS46880
2. S-adenosyl-L-methionine:precorrin-1 C-methyltransferase, EC 2.1.1.107
   S-Adenosyl-L-methionine + Precorrin 1 <-> S-Adenosyl-homocysteine + Precorrin 2  (cytosol)
   Genes: cobA [OCU_RS42140] and OCU_RS46880

D-Alanine metabolism
1. alanine racemase, EC 5.1.1.1
   L-Alanine <-> D-Alanine  (cytosol)
   Genes: alr [OCU_RS45570]
2. D-AlanineD-Alanine ligase (ADP-forming), EC 6.3.2.4
   ATP + 2 D-Alanine -> ADP + Phosphate + H+ + Ala-Ala  (cytosol)

Butanoate metabolism
1. Acetoacetate:CoA ligase (AMP-forming), EC 6.2.1.16
   ATP + CoA + Acetoacetate -> PPi + AMP + H+ + Acetoacetyl-CoA  (cytosol)
   Genes: fadD6 [OCU_RS31155] or (fadD4 [OCU_RS31710] and fadD8 [OCU_RS46655] and OCU_RS33195 and OCU_RS31470 and OCU_RS41915 and OCU_RS34475 and OCU_RS33130 and OCU_RS29160 and fadD3 [OCU_RS27515] and fadD1 [OCU_RS38690] and OCU_RS37625 and mbtM [OCU_RS25145] and fadD1 [OCU_RS49660] and OCU_RS38440 and car [OCU_RS46820] and car [OCU_RS49320] and OCU_RS38970 and fadD6 [OCU_RS31155] and OCU_RS35225 and OCU_RS48575 and OCU_RS44225 and fadD12 [OCU_RS40465] and OCU_RS34325 and OCU_RS31850 and OCU_RS32155 and OCU_RS31115 and OCU_RS44920 and fadD11 [OCU_RS39825] and OCU_RS33435 and OCU_RS41250 and OCU_RS34440 and fadD5 [OCU_RS48895] and OCU_RS39915 and OCU_RS33135 and OCU_RS36075 and OCU_RS30090 and fadD4 [OCU_RS48650] and OCU_RS32315 and OCU_RS43460 and OCU_RS39920 and OCU_RS49395 and OCU_RS31960 and mbtM [OCU_RS38075] and fadD2 [OCU_RS48255] and OCU_RS27740 and OCU_RS36515 and OCU_RS33975 and OCU_RS49405 and OCU_RS33255 and OCU_RS48515 and car [OCU_RS40975] and OCU_RS33125 and OCU_RS33375 and fadD21 [OCU_RS31040] and OCU_RS49450 and OCU_RS31915 and OCU_RS38845 and fadD17 [OCU_RS27765] and OCU_RS32030 and OCU_RS31835 and OCU_RS38660)

aerobic respiration I (cytochrome c)
1. dihydronicotinamide adenine dinucleotide-coenzyme Q reductase, EC 1.6.5.2, 1.6.5.3, 1.6.5.9
   NADH + H+ + Ubiquinone-8 -> NAD + Ubiquinol-8  (cytosol)
   Genes: OCU_RS38040 and OCU_RS28990 and OCU_RS34585 and OCU_RS29930 and OCU_RS44125 and OCU_RS47600
2. fumarate reductase complex (i.e. FRD, involved in anaerobic respiration, repressed in aerobic respiration), EC 1.3.5.1, 1.3.99.1
   Succinate + Ubiquinone-8 <-> Fumarate + Ubiquinol-8  (cytosol)
   Genes: (OCU_RS48340 and sdhA [OCU_RS45175]) or (OCU_RS45170 and sdhC [OCU_RS45165]) or (OCU_RS45180 and OCU_RS48340 and OCU_RS48345 and sdhA [OCU_RS45175])

acetoin degradation
1. acetyl-CoA:acetoin O-acetyltransferase, EC 2.3.1.190
   NAD + CoA + ACTN <-> NADH + Acetyl-CoA + H+ + Acetaldehyde  (cytosol)
   Genes: OCU_RS38420 and OCU_RS38425

ophiobolin F biosynthesis
1. geranylgeranyl-diphosphate:isopentenyl-diphosphate transtransferase, EC 2.5.1.81
   Isopentenyldiphosphate + Geranylgeranyl diphosphate -> PPi + H+ + pendp  (cytosol)
   Genes: grcC1 [OCU_RS46585]

enterobacterial common antigen biosynthesis
1. UDP-N-acetyl-D-glucosamine:undecaprenyl-phosphate N-acetyl-D-glucosamine phosphotransferase, EC 2.7.8.33
   UDP-N-acetylglucosamine + Undecaprenylphosphate <-> UMP + Undecaprenyl diphospho N-acetyl-glucosamine  (cytosol)
   Genes: rfe [OCU_RS32810]

L-carnitine degradation I
1. Carnityl-CoA dehydratse, EC 4.2.1.-, 4.2.1.149
   Carnitinyl-CoA <-> H2O + crotonobetainyl-CoA  (cytosol)
   Genes: OCU_RS41260 and OCU_RS31730

Quinone Biosynthesis
1. PPTT, EC 2.5.1.-, 2.5.1.33
   Isopentenyldiphosphate + pendp -> PPi + H+ + all-trans-Hexaprenyl diphosphate  (cytosol)
   Genes: grcC1 [OCU_RS46585]

L-methionine salvage from L-homocysteine
1. S-methylmethionine homocysteine transmethylase, EC 2.1.1.10
   Homocysteine + S-Methyl-L-methionine <-> 2 L-Methionine + H+  (cytosol)
   Genes: mmuM [OCU_RS33795]

pyruvate fermentation to hexanol (engineered)
1. trans-2-hexenoyl-CoA  reductase (NAD+), EC 1.3.1.44
   NADH + H+ + (2E)-Hexenoyl-CoA -> NAD + Hexanoyl-CoA  (cytosol)
   Genes: OCU_RS45805 and OCU_RS41715 and OCU_RS38855 and OCU_RS31980 and OCU_RS48245 and OCU_RS29730 and OCU_RS29320 and OCU_RS42030 and OCU_RS27505 and OCU_RS48635 and OCU_RS43770 and OCU_RS27770 and OCU_RS31785 and OCU_RS28810

long-chain fatty acid activation
1. acyl-coenzyme A ligase, EC 6.2.1.3
   ATP + CoA + ocdca -> PPi + AMP + H+ + strcoa  (cytosol)
   Genes: fadD4 [OCU_RS31710] and fadD8 [OCU_RS46655] and OCU_RS33195 and OCU_RS31470 and OCU_RS41915 and OCU_RS34475 and OCU_RS33130 and OCU_RS29160 and fadD3 [OCU_RS27515] and fadD1 [OCU_RS38690] and OCU_RS37625 and mbtM [OCU_RS25145] and fadD1 [OCU_RS49660] and OCU_RS38440 and car [OCU_RS46820] and car [OCU_RS49320] and OCU_RS38970 and fadD6 [OCU_RS31155] and OCU_RS35225 and OCU_RS48575 and OCU_RS44225 and fadD12 [OCU_RS40465] and OCU_RS34325 and OCU_RS31850 and OCU_RS32155 and OCU_RS31115 and OCU_RS44920 and fadD11 [OCU_RS39825] and OCU_RS33435 and OCU_RS41250 and OCU_RS34440 and fadD5 [OCU_RS48895] and OCU_RS39915 and OCU_RS33135 and OCU_RS36075 and OCU_RS30090 and fadD4 [OCU_RS48650] and OCU_RS32315 and OCU_RS43460 and OCU_RS39920 and OCU_RS49395 and OCU_RS31960 and mbtM [OCU_RS38075] and fadD2 [OCU_RS48255] and OCU_RS27740 and OCU_RS36515 and OCU_RS33975 and OCU_RS49405 and OCU_RS33255 and OCU_RS48515 and car [OCU_RS40975] and OCU_RS33125 and OCU_RS33375 and fadD21 [OCU_RS31040] and OCU_RS49450 and OCU_RS31915 and OCU_RS38845 and fadD17 [OCU_RS27765] and OCU_RS32030 and OCU_RS31835 and OCU_RS38660
2. acyl-coenzyme A ligase, EC 6.2.1.3
   ATP + CoA + Myristic acid -> PPi + AMP + H+ + Myristoyl-CoA  (cytosol)
   Genes: fadD4 [OCU_RS31710] and fadD8 [OCU_RS46655] and OCU_RS31470 and OCU_RS33195 and OCU_RS41915 and OCU_RS34475 and OCU_RS33130 and OCU_RS29160 and fadD3 [OCU_RS27515] and fadD1 [OCU_RS38690] and OCU_RS37625 and mbtM [OCU_RS25145] and fadD1 [OCU_RS49660] and OCU_RS38440 and car [OCU_RS46820] and car [OCU_RS49320] and OCU_RS38970 and fadD6 [OCU_RS31155] and OCU_RS35225 and OCU_RS48575 and OCU_RS44225 and fadD12 [OCU_RS40465] and OCU_RS34325 and OCU_RS31850 and OCU_RS32155 and OCU_RS31115 and OCU_RS44920 and fadD11 [OCU_RS39825] and OCU_RS33435 and OCU_RS41250 and OCU_RS34440 and fadD5 [OCU_RS48895] and OCU_RS39915 and OCU_RS33135 and OCU_RS36075 and OCU_RS30090 and fadD4 [OCU_RS48650] and OCU_RS32315 and OCU_RS43460 and OCU_RS39920 and OCU_RS49395 and OCU_RS31960 and mbtM [OCU_RS38075] and fadD2 [OCU_RS48255] and OCU_RS27740 and OCU_RS36515 and OCU_RS33975 and OCU_RS49405 and OCU_RS33255 and OCU_RS48515 and car [OCU_RS40975] and OCU_RS33125 and OCU_RS33375 and fadD21 [OCU_RS31040] and OCU_RS49450 and OCU_RS31915 and OCU_RS38845 and fadD17 [OCU_RS27765] and OCU_RS32030 and OCU_RS31835 and OCU_RS38660

L-valine degradation I
1. isobutyryl-CoA dehydrogenase, EC 1.3.8.-
   FADH2 + Methacrylyl-CoA -> FAD + H+ + Isobutyryl-CoA  (cytosol)
   Genes: OCU_RS43775

Valine, leucine, and isoleucine metabolism
1. 3-Hydroxy-2-methylpropanoate:NAD+ oxidoreductase, EC 1.1.1.31
   NAD + 3-Hydroxyisobutyrate <-> NADH + H+ + 3-Oxo-2-methylpropanoate  (cytosol)
   Genes: (mmsB [OCU_RS45810] and OCU_RS32145 and OCU_RS28000) or (OCU_RS29210 and OCU_RS47085)

Central Metabolism
1. 2-oxoglutarate synthase (rev), EC 1.2.7.3
   CO2 + H+ + Succinyl-CoA + Reducedferredoxin <-> CoA + 2-Oxoglutarate + Oxidizedferredoxin  (cytosol)
   Genes: OCU_RS33810 or OCU_RS33815

Carbon fixation pathways in prokaryotes
1. Succinate:(acceptor) oxidoreductase, EC 1.3.99.1
   Fumarate + FADH2 -> FAD + Succinate + H+  (cytosol)
   Genes: sdhC [OCU_RS45165] or OCU_RS45170 or (OCU_RS45180 and OCU_RS48340 and sdhA [OCU_RS45175] and OCU_RS48345)

superpathway of cytosolic glycolysis (plants), pyruvate dehydrogenase and TCA cycle
1. 2-Oxoglutarate dehydrogenase complex, EC 1.2.1.M9, 1.2.4.2, 1.8.1.4
   NAD + CoA + 2-Oxoglutarate <-> NADH + CO2 + Succinyl-CoA  (cytosol)
   Genes: OCU_RS31320 or OCU_RS31320

Channel-type facilitator
1. potassium transport out via proton antiport, EC 2.A.37.-.-
   H+ [extracellular space] + K+ [cytosol] <-> H+ [cytosol] + K+ [extracellular space]
   Genes: OCU_RS41550 and OCU_RS30715 and OCU_RS41555

trehalose biosynthesis I
1. UDPglucose:D-glucose-6-phosphate 1-alpha-D-glucosyltransferase, EC 2.4.1.15
   UDP-glucose + D-glucose-6-phosphate <-> UDP + Trehalose 6-phosphate  (cytosol)
   Genes: OCU_RS27845

Nucleotide Metabolism
1. adenylate kinase (Inorganic triphosphate)
   AMP + Triphosphate <-> ADP + PPi  (cytosol)
   Genes: OCU_RS45880

arsenic detoxification (mammals)
1. arsenite transporter via uniport
   Arsenite [cytosol] <-> Arsenite [extracellular space]
   Genes: OCU_RS27400

Aminobenzoate degradation
1. 4-Nitrophenyl phosphate phosphohydrolase, EC 3.1.3.1, 3.1.3.2, 3.1.3.41
   H2O + 4-Nitrophenyl phosphate -> Phosphate + PNP  (cytosol)
   Genes: OCU_RS31575

superpathway of histidine, purine, and pyrimidine biosynthesis
1. (S)-dihydroorotate:quinone oxidoreductase, EC 1.3.3.1, 1.3.5.2
   S-Dihydroorotate + Ubiquinone-8 -> Orotate + Ubiquinol-8  (cytosol)
   Genes: OCU_RS36425

Respiration
1. Ferredoxin:NADP+ oxidoreductase, EC 1.18.1.2
   NADP + H+ + Reducedferredoxin <-> NADPH + Oxidizedferredoxin  (cytosol)
   Genes: OCU_RS43725 and OCU_RS29390

sedoheptulose bisphosphate bypass
1. ATP:Sedoheptulose 7-phosphate 1-phosphotransferase, EC 2.7.1.11
   ATP + Sedoheptulose7-phosphate <-> ADP + H+ + Sedoheptulose 1,7-bisphosphate  (cytosol)
   Genes: OCU_RS42860

pyruvate fermentation to ethanol II
1. pyruvate carboxy-lyase (acetaldehyde-forming), EC 4.1.1.1
   Pyruvate + H+ <-> CO2 + Acetaldehyde  (cytosol)
   Genes: OCU_RS29175

Alternate Carbon
1. S-adenosyl-L-methionine:(E)-prop-1-ene-1,2,3-tricarboxylate 2'-O-methyltransferase, EC 2.1.1.144
   S-Adenosyl-L-methionine + trans-Aconitate <-> S-Adenosyl-homocysteine + (E)-3-(Methoxycarbonyl)pent-2-enedioate  (cytosol)
   Genes: OCU_RS48095

superpathway of purine nucleotides de novo biosynthesis II
1. glycinamide ribonucleotide transformylase, EC 2.1.2.-
   ATP + Formate + GAR -> ADP + Phosphate + H+ + N-Formyl-GAR  (cytosol)
   Genes: purT [OCU_RS47615]

pentose phosphate pathway (oxidative branch) I
1. D-glucose-6-phosphate:NADP+ 1-oxidoreductase, EC 1.1.1.363, 1.1.1.49
   NADP + D-glucose-6-phosphate <-> NADPH + H+ + 6-phospho-D-glucono-1-5-lactone  (cytosol)
   Genes: zwf [OCU_RS40375] and OCU_RS30660

Fatty acid activation
1. fatty-acid--CoA ligase (octadecenoate)
   ATP + CoA + octadecenoate -> PPi + AMP + Octadecenoyl-CoA  (cytosol)
   Genes: fadD4 [OCU_RS31710] and OCU_RS31470 and OCU_RS33195 and fadD8 [OCU_RS46655] and OCU_RS41915 and OCU_RS34475 and OCU_RS33130 and OCU_RS29160 and fadD3 [OCU_RS27515] and fadD1 [OCU_RS38690] and OCU_RS37625 and mbtM [OCU_RS25145] and fadD1 [OCU_RS49660] and OCU_RS38440 and car [OCU_RS46820] and car [OCU_RS49320] and OCU_RS38970 and fadD6 [OCU_RS31155] and OCU_RS35225 and OCU_RS48575 and fadD12 [OCU_RS40465] and OCU_RS44225 and OCU_RS34325 and OCU_RS31850 and OCU_RS32155 and OCU_RS31115 and fadD11 [OCU_RS39825] and OCU_RS44920 and OCU_RS33435 and OCU_RS39915 and fadD5 [OCU_RS48895] and OCU_RS41250 and OCU_RS34440 and OCU_RS33135 and OCU_RS36075 and OCU_RS30090 and OCU_RS43460 and OCU_RS32315 and fadD4 [OCU_RS48650] and OCU_RS39920 and OCU_RS49395 and OCU_RS31960 and fadD2 [OCU_RS48255] and mbtM [OCU_RS38075] and OCU_RS27740 and OCU_RS36515 and OCU_RS33975 and OCU_RS49405 and OCU_RS33255 and OCU_RS48515 and car [OCU_RS40975] and OCU_RS33125 and OCU_RS33375 and OCU_RS49450 and fadD21 [OCU_RS31040] and OCU_RS38845 and OCU_RS31915 and fadD17 [OCU_RS27765] and OCU_RS32030 and OCU_RS31835 and OCU_RS38660

Fatty acid synthesis
1. Fatty acid biosynthesis (n-C18:0)
   16 NADPH + 15 H+ + Acetoacetyl-ACP + 7 Malonyl-acyl-carrierprotein- -> 8 H2O + 16 NADP + 7 CO2 + 7 ACP + Octadecanoyl-ACP  (cytosol)

Toluene degradation
1. 4-Hydroxybenzaldehyde:NADP+ oxidoreductase, EC 1.2.1.7
   H2O + NADP + p-Hydroxybenzaldehyde -> NADPH + 2 H+ + 4-Hydroxybenzoate  (cytosol)

poly(ribitol phosphate) wall teichoic acid biosynthesis I (B. subtilis)
1. UDP-N-acetyl-D-mannosamine:N-acetyl-beta-D-glucosaminyldiphosphoundecaprenol beta-1,4-N-acetylmannosaminyltransferase, EC 2.4.1.187
   UDP-N-acetyl-D-mannosamine + Undecaprenyl diphospho N-acetyl-glucosamine -> UDP + N-Acetyl-beta-D-mannosaminyl-1,4-N-acetyl-D- glucosaminyldiphosphoundecaprenol  (cytosol)

Threonine and Lysine Metabolism
1. diaminopimelate dehydrogenase
   NADPH + NH3 + 2 H+ + tetrahydrodipicolinate -> NADP + meso-2,6-Diaminopimelate  (cytosol)

L-lysine biosynthesis I
1. L-Aspartate-4-semialdehyde hydro-lyase (adding pyruvate and cyclizing), EC 4.2.1.52
   Pyruvate + L-Aspartate4-semialdehyde -> 2 H2O + H+ + Dihydrodipicolinate  (cytosol)